A KEGG organism pathway
Organism: Rousettus aegyptiacus (Egyptian rousette) (Eukaryotes > Animals > Mammals > Chiroptera) (part 1 of 15)
The steps and any description are KEGG's general ones. This genome's genes are matched to them by orthology.

Reaction sequence 1:
Step 1: Acetyl-[acyl-carrier protein] + Malonyl-[acyl-carrier protein] <=> Acetoacetyl-[acp]. Acetyl-[acyl-carrier protein] + Malonyl-[acyl-carrier protein] <=> Acetoacetyl-[acp] + CO2 + Acyl-carrier protein (R04355, EC 2.3.1.179, 2.3.1.85). Catalysed by fatty acid synthase, animal type: FASN (107520266); 3-oxoacyl-[acyl-carrier-protein] synthase II: OXSM (107513180).
Step 2: Acetoacetyl-[acp] <=> (3R)-3-Hydroxybutanoyl-[acyl-carrier protein]. (3R)-3-Hydroxybutanoyl-[acyl-carrier protein] + NADP+ <=> Acetoacetyl-[acp] + NADPH + H+ (R04533, EC 2.3.1.85, 1.1.1.-). Catalysed by fatty acid synthase, animal type: FASN; carbonyl reductase 4 / 3-oxoacyl-[acyl-carrier protein] reductase beta subunit: CBR4 (107512540).
Step 3: (3R)-3-Hydroxybutanoyl-[acyl-carrier protein] <=> But-2-enoyl-[acyl-carrier protein]. (3R)-3-Hydroxybutanoyl-[acyl-carrier protein] <=> But-2-enoyl-[acyl-carrier protein] + H2O (R04428, EC 2.3.1.85, 4.2.1.-). Catalysed by fatty acid synthase, animal type: FASN; 3-hydroxyacyl-thioester dehydratase, animal type: HTD2 (118601668).
Step 4: But-2-enoyl-[acyl-carrier protein] <=> Butyryl-[acp]. Butyryl-[acp] + NADP+ <=> But-2-enoyl-[acyl-carrier protein] + NADPH + H+ (R04430, EC 2.3.1.85, 1.3.1.-). Catalysed by fatty acid synthase, animal type: FASN; mitochondrial enoyl-[acyl-carrier protein] reductase / trans-2-enoyl-CoA reductase: MECR (107503530).
Step 5: Butyryl-[acp] + Malonyl-[acyl-carrier protein] <=> 3-Oxohexanoyl-[acp]. Butyryl-[acp] + Malonyl-[acyl-carrier protein] <=> 3-Oxohexanoyl-[acp] + CO2 + Acyl-carrier protein (R04952, EC 2.3.1.179, 2.3.1.85). Catalysed by fatty acid synthase, animal type: FASN; 3-oxoacyl-[acyl-carrier-protein] synthase II: OXSM.
Step 6: 3-Oxohexanoyl-[acp] <=> (3R)-3-Hydroxyhexanoyl-[acyl-carrier protein]. (3R)-3-Hydroxyhexanoyl-[acyl-carrier protein] + NADP+ <=> 3-Oxohexanoyl-[acp] + NADPH + H+ (R04953, EC 2.3.1.85, 1.1.1.-). Catalysed by fatty acid synthase, animal type: FASN; carbonyl reductase 4 / 3-oxoacyl-[acyl-carrier protein] reductase beta subunit: CBR4.
Step 7: (3R)-3-Hydroxyhexanoyl-[acyl-carrier protein] <=> trans-Hex-2-enoyl-[acp]. (3R)-3-Hydroxyhexanoyl-[acyl-carrier protein] <=> trans-Hex-2-enoyl-[acp] + H2O (R04954, EC 2.3.1.85, 4.2.1.-). Catalysed by fatty acid synthase, animal type: FASN; 3-hydroxyacyl-thioester dehydratase, animal type: HTD2.
Step 8: trans-Hex-2-enoyl-[acp] <=> Hexanoyl-[acp]. Hexanoyl-[acp] + NADP+ <=> trans-Hex-2-enoyl-[acp] + NADPH + H+ (R04956, EC 2.3.1.85, 1.3.1.-). Catalysed by fatty acid synthase, animal type: FASN; mitochondrial enoyl-[acyl-carrier protein] reductase / trans-2-enoyl-CoA reductase: MECR.
Step 9: Hexanoyl-[acp] + Malonyl-[acyl-carrier protein] <=> 3-Oxooctanoyl-[acp]. Hexanoyl-[acp] + Malonyl-[acyl-carrier protein] <=> 3-Oxooctanoyl-[acp] + CO2 + Acyl-carrier protein (R04957, EC 2.3.1.179, 2.3.1.85). Catalysed by fatty acid synthase, animal type: FASN; 3-oxoacyl-[acyl-carrier-protein] synthase II: OXSM.
Step 10: 3-Oxooctanoyl-[acp] <=> (3R)-3-Hydroxyoctanoyl-[acyl-carrier protein]. (3R)-3-Hydroxyoctanoyl-[acyl-carrier protein] + NADP+ <=> 3-Oxooctanoyl-[acp] + NADPH + H+ (R04536, EC 2.3.1.85, 1.1.1.-). Catalysed by fatty acid synthase, animal type: FASN; carbonyl reductase 4 / 3-oxoacyl-[acyl-carrier protein] reductase beta subunit: CBR4.
Step 11: (3R)-3-Hydroxyoctanoyl-[acyl-carrier protein] <=> trans-Oct-2-enoyl-[acp]. (3R)-3-Hydroxyoctanoyl-[acyl-carrier protein] <=> trans-Oct-2-enoyl-[acp] + H2O (R04537, EC 2.3.1.85, 4.2.1.-). Catalysed by fatty acid synthase, animal type: FASN; 3-hydroxyacyl-thioester dehydratase, animal type: HTD2.
Step 12: trans-Oct-2-enoyl-[acp] <=> Octanoyl-[acp]. Octanoyl-[acp] + NADP+ <=> trans-Oct-2-enoyl-[acp] + NADPH + H+ (R04959, EC 2.3.1.85, 1.3.1.-). Catalysed by fatty acid synthase, animal type: FASN; mitochondrial enoyl-[acyl-carrier protein] reductase / trans-2-enoyl-CoA reductase: MECR.
Step 13: Octanoyl-[acp] + Malonyl-[acyl-carrier protein] <=> 3-Oxodecanoyl-[acp]. Octanoyl-[acp] + Malonyl-[acyl-carrier protein] <=> 3-Oxodecanoyl-[acp] + CO2 + Acyl-carrier protein (R04960, EC 2.3.1.179, 2.3.1.85). Catalysed by fatty acid synthase, animal type: FASN; 3-oxoacyl-[acyl-carrier-protein] synthase II: OXSM.
Step 14: 3-Oxodecanoyl-[acp] <=> (3R)-3-Hydroxydecanoyl-[acyl-carrier protein]. (3R)-3-Hydroxydecanoyl-[acyl-carrier protein] + NADP+ <=> 3-Oxodecanoyl-[acp] + NADPH (R04534, EC 2.3.1.85, 1.1.1.-). Catalysed by fatty acid synthase, animal type: FASN; carbonyl reductase 4 / 3-oxoacyl-[acyl-carrier protein] reductase beta subunit: CBR4.
Step 15: (3R)-3-Hydroxydecanoyl-[acyl-carrier protein] <=> trans-Dec-2-enoyl-[acp]. (3R)-3-Hydroxydecanoyl-[acyl-carrier protein] <=> trans-Dec-2-enoyl-[acp] + H2O (R04535, EC 2.3.1.85, 4.2.1.-). Catalysed by fatty acid synthase, animal type: FASN; 3-hydroxyacyl-thioester dehydratase, animal type: HTD2.
Step 16: trans-Dec-2-enoyl-[acp] <=> Decanoyl-[acp]. Decanoyl-[acp] + NADP+ <=> trans-Dec-2-enoyl-[acp] + NADPH + H+ (R04962, EC 2.3.1.85, 1.3.1.-). Catalysed by fatty acid synthase, animal type: FASN; mitochondrial enoyl-[acyl-carrier protein] reductase / trans-2-enoyl-CoA reductase: MECR.
Step 17: Decanoyl-[acp] + Malonyl-[acyl-carrier protein] <=> 3-Oxododecanoyl-[acp]. Decanoyl-[acp] + Malonyl-[acyl-carrier protein] <=> 3-Oxododecanoyl-[acp] + CO2 + Acyl-carrier protein (R04963, EC 2.3.1.179, 2.3.1.85). Catalysed by fatty acid synthase, animal type: FASN; 3-oxoacyl-[acyl-carrier-protein] synthase II: OXSM.
Step 18: 3-Oxododecanoyl-[acp] <=> (3R)-3-Hydroxydodecanoyl-[acyl-carrier protein]. (3R)-3-Hydroxydodecanoyl-[acyl-carrier protein] + NADP+ <=> 3-Oxododecanoyl-[acp] + NADPH + H+ (R04964, EC 2.3.1.85, 1.1.1.-). Catalysed by fatty acid synthase, animal type: FASN; carbonyl reductase 4 / 3-oxoacyl-[acyl-carrier protein] reductase beta subunit: CBR4.
Step 19: (3R)-3-Hydroxydodecanoyl-[acyl-carrier protein] <=> trans-Dodec-2-enoyl-[acp]. (3R)-3-Hydroxydodecanoyl-[acyl-carrier protein] <=> trans-Dodec-2-enoyl-[acp] + H2O (R04965, EC 2.3.1.85, 4.2.1.-). Catalysed by fatty acid synthase, animal type: FASN; 3-hydroxyacyl-thioester dehydratase, animal type: HTD2.
Step 20: trans-Dodec-2-enoyl-[acp] <=> Dodecanoyl-[acyl-carrier protein]. Dodecanoyl-[acyl-carrier protein] + NADP+ <=> trans-Dodec-2-enoyl-[acp] + NADPH + H+ (R04725, EC 2.3.1.85, 1.3.1.-). Catalysed by fatty acid synthase, animal type: FASN; mitochondrial enoyl-[acyl-carrier protein] reductase / trans-2-enoyl-CoA reductase: MECR.
Step 21: Dodecanoyl-[acyl-carrier protein] + Malonyl-[acyl-carrier protein] <=> 3-Oxotetradecanoyl-[acp]. Dodecanoyl-[acyl-carrier protein] + Malonyl-[acyl-carrier protein] <=> 3-Oxotetradecanoyl-[acp] + CO2 + Acyl-carrier protein (R04726, EC 2.3.1.179, 2.3.1.85). Catalysed by fatty acid synthase, animal type: FASN; 3-oxoacyl-[acyl-carrier-protein] synthase II: OXSM.
Step 22: 3-Oxotetradecanoyl-[acp] <=> (3R)-3-Hydroxytetradecanoyl-[acyl-carrier protein]. (3R)-3-Hydroxytetradecanoyl-[acyl-carrier protein] + NADP+ <=> 3-Oxotetradecanoyl-[acp] + NADPH + H+ (R04566, EC 2.3.1.85, 1.1.1.-). Catalysed by fatty acid synthase, animal type: FASN; carbonyl reductase 4 / 3-oxoacyl-[acyl-carrier protein] reductase beta subunit: CBR4.
Step 23: (3R)-3-Hydroxytetradecanoyl-[acyl-carrier protein] <=> trans-Tetradec-2-enoyl-[acp]. (3R)-3-Hydroxytetradecanoyl-[acyl-carrier protein] <=> trans-Tetradec-2-enoyl-[acp] + H2O (R04568, EC 2.3.1.85, 4.2.1.-). Catalysed by fatty acid synthase, animal type: FASN; 3-hydroxyacyl-thioester dehydratase, animal type: HTD2.
Step 24: trans-Tetradec-2-enoyl-[acp] <=> Tetradecanoyl-[acp]. Tetradecanoyl-[acp] + NADP+ <=> trans-Tetradec-2-enoyl-[acp] + NADPH + H+ (R04967, EC 2.3.1.85, 1.3.1.-). Catalysed by fatty acid synthase, animal type: FASN; mitochondrial enoyl-[acyl-carrier protein] reductase / trans-2-enoyl-CoA reductase: MECR.
Step 25: Tetradecanoyl-[acp] + Malonyl-[acyl-carrier protein] <=> 3-Oxohexadecanoyl-[acp]. Tetradecanoyl-[acp] + Malonyl-[acyl-carrier protein] <=> 3-Oxohexadecanoyl-[acp] + CO2 + Acyl-carrier protein (R04968, EC 2.3.1.179, 2.3.1.85). Catalysed by fatty acid synthase, animal type: FASN; 3-oxoacyl-[acyl-carrier-protein] synthase II: OXSM.
Step 26: 3-Oxohexadecanoyl-[acp] <=> (3R)-3-Hydroxypalmitoyl-[acyl-carrier protein]. (3R)-3-Hydroxypalmitoyl-[acyl-carrier protein] + NADP+ <=> 3-Oxohexadecanoyl-[acp] + NADPH + H+ (R04543, EC 2.3.1.85, 1.1.1.-). Catalysed by fatty acid synthase, animal type: FASN; carbonyl reductase 4 / 3-oxoacyl-[acyl-carrier protein] reductase beta subunit: CBR4.
Step 27: (3R)-3-Hydroxypalmitoyl-[acyl-carrier protein] <=> trans-Hexadec-2-enoyl-[acp]. (3R)-3-Hydroxypalmitoyl-[acyl-carrier protein] <=> trans-Hexadec-2-enoyl-[acp] + H2O (R04544, EC 2.3.1.85, 4.2.1.-). Catalysed by fatty acid synthase, animal type: FASN; 3-hydroxyacyl-thioester dehydratase, animal type: HTD2.
Step 28: trans-Hexadec-2-enoyl-[acp] <=> Hexadecanoyl-[acp]. Hexadecanoyl-[acp] + NADP+ <=> trans-Hexadec-2-enoyl-[acp] + NADPH + H+ (R04970, EC 2.3.1.85, 1.3.1.-). Catalysed by fatty acid synthase, animal type: FASN; mitochondrial enoyl-[acyl-carrier protein] reductase / trans-2-enoyl-CoA reductase: MECR.

Reaction sequence 2:
Step 1: Palmitoyl-CoA <=> trans-Hexadec-2-enoyl-CoA. Palmitoyl-CoA + FAD <=> trans-Hexadec-2-enoyl-CoA + FADH2 (R01279, EC 1.3.3.6, 1.3.8.7, 1.3.8.8, 1.3.8.9). Catalysed by acyl-CoA oxidase: ACOX3 (107501215), ACOX1 (107501445); acyl-CoA dehydrogenase: ACADM (107502426); long-chain-acyl-CoA dehydrogenase: ACADL (107517635); very long chain acyl-CoA dehydrogenase: ACADVL (107509515).
Step 2: trans-Hexadec-2-enoyl-CoA <=> (S)-3-Hydroxyhexadecanoyl-CoA. (S)-3-Hydroxyhexadecanoyl-CoA <=> trans-Hexadec-2-enoyl-CoA + H2O (R04738, EC 4.2.1.17). Catalysed by enoyl-CoA hydratase: ECHS1 (107517164); enoyl-CoA hydratase / 3-hydroxyacyl-CoA dehydrogenase / 3,2-trans-enoyl-CoA isomerase: EHHADH (107518255); enoyl-CoA hydratase / long-chain 3-hydroxyacyl-CoA dehydrogenase: HADHA (107498535).
Step 3: (S)-3-Hydroxyhexadecanoyl-CoA <=> 3-Oxopalmitoyl-CoA. (S)-3-Hydroxyhexadecanoyl-CoA + NAD+ <=> 3-Oxopalmitoyl-CoA + NADH + H+ (R04737, EC 1.1.1.211, 1.1.1.35). Catalysed by 3-hydroxyacyl-CoA dehydrogenase: HADH (107511528); enoyl-CoA hydratase / 3-hydroxyacyl-CoA dehydrogenase / 3,2-trans-enoyl-CoA isomerase: EHHADH; enoyl-CoA hydratase / long-chain 3-hydroxyacyl-CoA dehydrogenase: HADHA.
Step 4: 3-Oxopalmitoyl-CoA <=> Tetradecanoyl-CoA + Acetyl-CoA. Tetradecanoyl-CoA + Acetyl-CoA <=> CoA + 3-Oxopalmitoyl-CoA (R03991, EC 2.3.1.16). Catalysed by acetyl-CoA acyltransferase 2: ACAA2 (107520744); acetyl-CoA acyltransferase: HADHB (107505206); acetyl-CoA acyltransferase 1: ACAA1 (107499599).
Step 5: Tetradecanoyl-CoA <=> trans-Tetradec-2-enoyl-CoA. Tetradecanoyl-CoA + FAD <=> trans-Tetradec-2-enoyl-CoA + FADH2 (R03990, EC 1.3.3.6, 1.3.8.7, 1.3.8.8, 1.3.8.9). Catalysed by acyl-CoA oxidase: ACOX3, ACOX1; acyl-CoA dehydrogenase: ACADM; long-chain-acyl-CoA dehydrogenase: ACADL; very long chain acyl-CoA dehydrogenase: ACADVL.
Step 6: trans-Tetradec-2-enoyl-CoA <=> (S)-3-Hydroxytetradecanoyl-CoA. (S)-3-Hydroxytetradecanoyl-CoA <=> trans-Tetradec-2-enoyl-CoA + H2O (R04740, EC 4.2.1.17). Catalysed by enoyl-CoA hydratase: ECHS1; enoyl-CoA hydratase / 3-hydroxyacyl-CoA dehydrogenase / 3,2-trans-enoyl-CoA isomerase: EHHADH; enoyl-CoA hydratase / long-chain 3-hydroxyacyl-CoA dehydrogenase: HADHA.
Step 7: (S)-3-Hydroxytetradecanoyl-CoA <=> 3-Oxotetradecanoyl-CoA. (S)-3-Hydroxytetradecanoyl-CoA + NAD+ <=> 3-Oxotetradecanoyl-CoA + NADH (R04739, EC 1.1.1.211, 1.1.1.35). Catalysed by 3-hydroxyacyl-CoA dehydrogenase: HADH; enoyl-CoA hydratase / 3-hydroxyacyl-CoA dehydrogenase / 3,2-trans-enoyl-CoA isomerase: EHHADH; enoyl-CoA hydratase / long-chain 3-hydroxyacyl-CoA dehydrogenase: HADHA.
Step 8: 3-Oxotetradecanoyl-CoA <=> Lauroyl-CoA + Acetyl-CoA. Lauroyl-CoA + Acetyl-CoA <=> CoA + 3-Oxotetradecanoyl-CoA (R03858, EC 2.3.1.16). Catalysed by acetyl-CoA acyltransferase 2: ACAA2; acetyl-CoA acyltransferase: HADHB; acetyl-CoA acyltransferase 1: ACAA1.
Step 9: Lauroyl-CoA <=> 2-trans-Dodecenoyl-CoA. Lauroyl-CoA + FAD <=> 2-trans-Dodecenoyl-CoA + FADH2 (R03857, EC 1.3.3.6, 1.3.8.7, 1.3.8.8). Catalysed by acyl-CoA oxidase: ACOX3, ACOX1; acyl-CoA dehydrogenase: ACADM; long-chain-acyl-CoA dehydrogenase: ACADL.
Step 10: 2-trans-Dodecenoyl-CoA <=> (S)-3-Hydroxydodecanoyl-CoA. (S)-3-Hydroxydodecanoyl-CoA <=> 2-trans-Dodecenoyl-CoA + H2O (R04170, EC 4.2.1.17). Catalysed by enoyl-CoA hydratase: ECHS1; enoyl-CoA hydratase / 3-hydroxyacyl-CoA dehydrogenase / 3,2-trans-enoyl-CoA isomerase: EHHADH; enoyl-CoA hydratase / long-chain 3-hydroxyacyl-CoA dehydrogenase: HADHA.
Step 11: (S)-3-Hydroxydodecanoyl-CoA <=> 3-Oxododecanoyl-CoA. (S)-3-Hydroxydodecanoyl-CoA + NAD+ <=> 3-Oxododecanoyl-CoA + NADH + H+ (R04741, EC 1.1.1.211, 1.1.1.35). Catalysed by 3-hydroxyacyl-CoA dehydrogenase: HADH; enoyl-CoA hydratase / 3-hydroxyacyl-CoA dehydrogenase / 3,2-trans-enoyl-CoA isomerase: EHHADH; enoyl-CoA hydratase / long-chain 3-hydroxyacyl-CoA dehydrogenase: HADHA.
Step 12: 3-Oxododecanoyl-CoA <=> Decanoyl-CoA + Acetyl-CoA. Decanoyl-CoA + Acetyl-CoA <=> CoA + 3-Oxododecanoyl-CoA (R04742, EC 2.3.1.16). Catalysed by acetyl-CoA acyltransferase 2: ACAA2; acetyl-CoA acyltransferase: HADHB; acetyl-CoA acyltransferase 1: ACAA1.
Step 13: Decanoyl-CoA <=> trans-Dec-2-enoyl-CoA. Decanoyl-CoA + FAD <=> trans-Dec-2-enoyl-CoA + FADH2 (R04754, EC 1.3.3.6, 1.3.8.7, 1.3.8.8). Catalysed by acyl-CoA oxidase: ACOX3, ACOX1; acyl-CoA dehydrogenase: ACADM; long-chain-acyl-CoA dehydrogenase: ACADL.
Step 14: trans-Dec-2-enoyl-CoA <=> (S)-Hydroxydecanoyl-CoA. (S)-Hydroxydecanoyl-CoA <=> trans-Dec-2-enoyl-CoA + H2O (R04744, EC 4.2.1.17). Catalysed by enoyl-CoA hydratase: ECHS1; enoyl-CoA hydratase / 3-hydroxyacyl-CoA dehydrogenase / 3,2-trans-enoyl-CoA isomerase: EHHADH; enoyl-CoA hydratase / long-chain 3-hydroxyacyl-CoA dehydrogenase: HADHA.
Step 15: (S)-Hydroxydecanoyl-CoA <=> 3-Oxodecanoyl-CoA. (S)-Hydroxydecanoyl-CoA + NAD+ <=> 3-Oxodecanoyl-CoA + NADH + H+ (R04743, EC 1.1.1.211, 1.1.1.35). Catalysed by 3-hydroxyacyl-CoA dehydrogenase: HADH; enoyl-CoA hydratase / 3-hydroxyacyl-CoA dehydrogenase / 3,2-trans-enoyl-CoA isomerase: EHHADH; enoyl-CoA hydratase / long-chain 3-hydroxyacyl-CoA dehydrogenase: HADHA.
Step 16: 3-Oxodecanoyl-CoA <=> Octanoyl-CoA + Acetyl-CoA. Octanoyl-CoA + Acetyl-CoA <=> CoA + 3-Oxodecanoyl-CoA (R03778, EC 2.3.1.16). Catalysed by acetyl-CoA acyltransferase 2: ACAA2; acetyl-CoA acyltransferase: HADHB; acetyl-CoA acyltransferase 1: ACAA1.
Step 17: Octanoyl-CoA <=> trans-Oct-2-enoyl-CoA. Octanoyl-CoA + FAD <=> trans-Oct-2-enoyl-CoA + FADH2 (R03777, EC 1.3.3.6, 1.3.8.7, 1.3.8.8). Catalysed by acyl-CoA oxidase: ACOX3, ACOX1; acyl-CoA dehydrogenase: ACADM; long-chain-acyl-CoA dehydrogenase: ACADL.
Step 18: trans-Oct-2-enoyl-CoA <=> (S)-3-Hydroxyoctanoyl-CoA. (S)-3-Hydroxyoctanoyl-CoA <=> trans-Oct-2-enoyl-CoA + H2O (R04746, EC 4.2.1.17). Catalysed by enoyl-CoA hydratase: ECHS1; enoyl-CoA hydratase / 3-hydroxyacyl-CoA dehydrogenase / 3,2-trans-enoyl-CoA isomerase: EHHADH; enoyl-CoA hydratase / long-chain 3-hydroxyacyl-CoA dehydrogenase: HADHA.
Step 19: (S)-3-Hydroxyoctanoyl-CoA <=> 3-Oxooctanoyl-CoA. (S)-3-Hydroxyoctanoyl-CoA + NAD+ <=> 3-Oxooctanoyl-CoA + NADH + H+ (R04745, EC 1.1.1.211, 1.1.1.35). Catalysed by 3-hydroxyacyl-CoA dehydrogenase: HADH; enoyl-CoA hydratase / 3-hydroxyacyl-CoA dehydrogenase / 3,2-trans-enoyl-CoA isomerase: EHHADH; enoyl-CoA hydratase / long-chain 3-hydroxyacyl-CoA dehydrogenase: HADHA.
Step 20: 3-Oxooctanoyl-CoA <=> Hexanoyl-CoA + Acetyl-CoA. Hexanoyl-CoA + Acetyl-CoA <=> CoA + 3-Oxooctanoyl-CoA (R04747, EC 2.3.1.16). Catalysed by acetyl-CoA acyltransferase 2: ACAA2; acetyl-CoA acyltransferase: HADHB; acetyl-CoA acyltransferase 1: ACAA1.
Step 21: Hexanoyl-CoA <=> trans-Hex-2-enoyl-CoA. Hexanoyl-CoA + FAD <=> trans-Hex-2-enoyl-CoA + FADH2 (R04751, EC 1.3.3.6, 1.3.8.1, 1.3.8.7, 1.3.8.8). Catalysed by acyl-CoA oxidase: ACOX3, ACOX1; butyryl-CoA dehydrogenase: ACADS (107501257); acyl-CoA dehydrogenase: ACADM; long-chain-acyl-CoA dehydrogenase: ACADL.
Step 22: trans-Hex-2-enoyl-CoA <=> (S)-Hydroxyhexanoyl-CoA. (S)-Hydroxyhexanoyl-CoA <=> trans-Hex-2-enoyl-CoA + H2O (R04749, EC 4.2.1.17). Catalysed by enoyl-CoA hydratase: ECHS1; enoyl-CoA hydratase / 3-hydroxyacyl-CoA dehydrogenase / 3,2-trans-enoyl-CoA isomerase: EHHADH; enoyl-CoA hydratase / long-chain 3-hydroxyacyl-CoA dehydrogenase: HADHA.
Step 23: (S)-Hydroxyhexanoyl-CoA <=> 3-Oxohexanoyl-CoA. (S)-Hydroxyhexanoyl-CoA + NAD+ <=> 3-Oxohexanoyl-CoA + NADH + H+ (R04748, EC 1.1.1.211, 1.1.1.35). Catalysed by 3-hydroxyacyl-CoA dehydrogenase: HADH; enoyl-CoA hydratase / 3-hydroxyacyl-CoA dehydrogenase / 3,2-trans-enoyl-CoA isomerase: EHHADH; enoyl-CoA hydratase / long-chain 3-hydroxyacyl-CoA dehydrogenase: HADHA.
Step 24: 3-Oxohexanoyl-CoA <=> Butanoyl-CoA + Acetyl-CoA. Acetyl-CoA + Butanoyl-CoA <=> CoA + 3-Oxohexanoyl-CoA (R01177, EC 2.3.1.16, 2.3.1.9). Catalysed by acetyl-CoA C-acetyltransferase: ACAT2 (107514730), ACAT1 (107518686); acetyl-CoA acyltransferase 2: ACAA2; acetyl-CoA acyltransferase: HADHB; acetyl-CoA acyltransferase 1: ACAA1.
Step 25: Butanoyl-CoA <=> Crotonoyl-CoA. Butanoyl-CoA + FAD <=> FADH2 + Crotonoyl-CoA (R01175, EC 1.3.3.6, 1.3.8.1, 1.3.8.7). Catalysed by acyl-CoA oxidase: ACOX3, ACOX1; butyryl-CoA dehydrogenase: ACADS; acyl-CoA dehydrogenase: ACADM.
Step 26: Crotonoyl-CoA <=> (S)-3-Hydroxybutanoyl-CoA. (S)-3-Hydroxybutanoyl-CoA <=> Crotonoyl-CoA + H2O (R03026, EC 4.2.1.17). Catalysed by enoyl-CoA hydratase: ECHS1; enoyl-CoA hydratase / 3-hydroxyacyl-CoA dehydrogenase / 3,2-trans-enoyl-CoA isomerase: EHHADH; enoyl-CoA hydratase / long-chain 3-hydroxyacyl-CoA dehydrogenase: HADHA.
Step 27: (S)-3-Hydroxybutanoyl-CoA <=> Acetoacetyl-CoA. (S)-3-Hydroxybutanoyl-CoA + NAD+ <=> Acetoacetyl-CoA + NADH + H+ (R01975, EC 1.1.1.35). Catalysed by 3-hydroxyacyl-CoA dehydrogenase: HADH; enoyl-CoA hydratase / 3-hydroxyacyl-CoA dehydrogenase / 3,2-trans-enoyl-CoA isomerase: EHHADH.
Step 28: Acetoacetyl-CoA <=> Acetyl-CoA. 2 Acetyl-CoA <=> CoA + Acetoacetyl-CoA (R00238, EC 2.3.1.16, 2.3.1.9). Catalysed by acetyl-CoA C-acetyltransferase: ACAT2, ACAT1; acetyl-CoA acyltransferase 2: ACAA2; acetyl-CoA acyltransferase: HADHB; acetyl-CoA acyltransferase 1: ACAA1.

Reaction sequence 3:
Step 1: Acyl-CoA + Acetyl-CoA => 3-Oxoacyl-CoA. Acyl-CoA + Acetyl-CoA <=> CoA + 3-Oxoacyl-CoA (R00391, EC 2.3.1.16). Catalysed by acetyl-CoA acyltransferase 2: ACAA2; acetyl-CoA acyltransferase: HADHB.
Step 2: 3-Oxoacyl-CoA => (3S)-3-Hydroxyacyl-CoA. (3S)-3-Hydroxyacyl-CoA + NAD+ <=> 3-Oxoacyl-CoA + NADH + H+ (R01778, EC 1.1.1.211, 1.1.1.35). Catalysed by 3-hydroxyacyl-CoA dehydrogenase: HADH; enoyl-CoA hydratase / long-chain 3-hydroxyacyl-CoA dehydrogenase: HADHA.
Step 3: (3S)-3-Hydroxyacyl-CoA => trans-2,3-Dehydroacyl-CoA. (3S)-3-Hydroxyacyl-CoA <=> trans-2,3-Dehydroacyl-CoA + H2O (R02685, EC 4.2.1.17). Catalysed by enoyl-CoA hydratase: ECHS1; enoyl-CoA hydratase / long-chain 3-hydroxyacyl-CoA dehydrogenase: HADHA.
Step 4: trans-2,3-Dehydroacyl-CoA => Acyl-CoA. Acyl-CoA + NADP+ <=> trans-2,3-Dehydroacyl-CoA + NADPH + H+ (R07162, EC 1.3.1.38). Catalysed by mitochondrial enoyl-[acyl-carrier protein] reductase / trans-2-enoyl-CoA reductase: MECR.
Step 5: From the substrate of step 1: Butanoyl-CoA + Acetyl-CoA <=> 3-Oxohexanoyl-CoA. Reaction R01177 (ACAT2, ACAT1, ACAA2, HADHB, ACAA1), as in step 24 of reaction sequence 2.
Step 6: 3-Oxohexanoyl-CoA <=> (S)-Hydroxyhexanoyl-CoA. Reaction R04748 (HADH, EHHADH, HADHA), as in step 23 of reaction sequence 2.
Step 7: (S)-Hydroxyhexanoyl-CoA <=> trans-Hex-2-enoyl-CoA. Reaction R04749 (ECHS1, EHHADH, HADHA), as in step 22 of reaction sequence 2.
Step 8: trans-Hex-2-enoyl-CoA <=> Hexanoyl-CoA. trans-Hex-2-enoyl-CoA + NADPH + H+ <=> Hexanoyl-CoA + NADP+ (R06985, EC 1.3.1.38). Catalysed by mitochondrial enoyl-[acyl-carrier protein] reductase / trans-2-enoyl-CoA reductase: MECR.
Step 9: Hexanoyl-CoA + Acetyl-CoA <=> 3-Oxooctanoyl-CoA. Reaction R04747 (ACAA2, HADHB, ACAA1), as in step 20 of reaction sequence 2.
Step 10: 3-Oxooctanoyl-CoA <=> (S)-3-Hydroxyoctanoyl-CoA. Reaction R04745 (HADH, EHHADH, HADHA), as in step 19 of reaction sequence 2.
Step 11: (S)-3-Hydroxyoctanoyl-CoA <=> trans-Oct-2-enoyl-CoA. Reaction R04746 (ECHS1, EHHADH, HADHA), as in step 18 of reaction sequence 2.
Step 12: trans-Oct-2-enoyl-CoA <=> Octanoyl-CoA. Octanoyl-CoA + NADP+ <=> trans-Oct-2-enoyl-CoA + NADPH + H+ (R03776, EC 1.3.1.38). Catalysed by mitochondrial enoyl-[acyl-carrier protein] reductase / trans-2-enoyl-CoA reductase: MECR.
Step 13: Octanoyl-CoA + Acetyl-CoA <=> 3-Oxodecanoyl-CoA. Reaction R03778 (ACAA2, HADHB, ACAA1), as in step 16 of reaction sequence 2.
Step 14: 3-Oxodecanoyl-CoA <=> (S)-Hydroxydecanoyl-CoA. Reaction R04743 (HADH, EHHADH, HADHA), as in step 15 of reaction sequence 2.
Step 15: (S)-Hydroxydecanoyl-CoA <=> trans-Dec-2-enoyl-CoA. Reaction R04744 (ECHS1, EHHADH, HADHA), as in step 14 of reaction sequence 2.
Step 16: trans-Dec-2-enoyl-CoA <=> Decanoyl-CoA. Decanoyl-CoA + NADP+ <=> trans-Dec-2-enoyl-CoA + NADPH + H+ (R04753, EC 1.3.1.38). Catalysed by mitochondrial enoyl-[acyl-carrier protein] reductase / trans-2-enoyl-CoA reductase: MECR.
Step 17: Decanoyl-CoA + Acetyl-CoA <=> 3-Oxododecanoyl-CoA. Reaction R04742 (ACAA2, HADHB, ACAA1), as in step 12 of reaction sequence 2.
Step 18: 3-Oxododecanoyl-CoA <=> (S)-3-Hydroxydodecanoyl-CoA. Reaction R04741 (HADH, EHHADH, HADHA), as in step 11 of reaction sequence 2.
Step 19: (S)-3-Hydroxydodecanoyl-CoA <=> 2-trans-Dodecenoyl-CoA. Reaction R04170 (ECHS1, EHHADH, HADHA), as in step 10 of reaction sequence 2.
Step 20: 2-trans-Dodecenoyl-CoA <=> Lauroyl-CoA. Lauroyl-CoA + NADP+ <=> 2-trans-Dodecenoyl-CoA + NADPH + H+ (R03856, EC 1.3.1.38). Catalysed by mitochondrial enoyl-[acyl-carrier protein] reductase / trans-2-enoyl-CoA reductase: MECR.
Step 21: Lauroyl-CoA + Acetyl-CoA <=> 3-Oxotetradecanoyl-CoA. Reaction R03858 (ACAA2, HADHB, ACAA1), as in step 8 of reaction sequence 2.
Step 22: 3-Oxotetradecanoyl-CoA <=> (S)-3-Hydroxytetradecanoyl-CoA. Reaction R04739 (HADH, EHHADH, HADHA), as in step 7 of reaction sequence 2.
Step 23: (S)-3-Hydroxytetradecanoyl-CoA <=> trans-Tetradec-2-enoyl-CoA. Reaction R04740 (ECHS1, EHHADH, HADHA), as in step 6 of reaction sequence 2.
Step 24: trans-Tetradec-2-enoyl-CoA <=> Tetradecanoyl-CoA. Tetradecanoyl-CoA + NADP+ <=> trans-Tetradec-2-enoyl-CoA + NADPH + H+ (R03989, EC 1.3.1.38). Catalysed by mitochondrial enoyl-[acyl-carrier protein] reductase / trans-2-enoyl-CoA reductase: MECR.
Step 25: Tetradecanoyl-CoA + Acetyl-CoA <=> 3-Oxopalmitoyl-CoA. Reaction R03991 (ACAA2, HADHB, ACAA1), as in step 4 of reaction sequence 2.
Step 26: 3-Oxopalmitoyl-CoA <=> (S)-3-Hydroxyhexadecanoyl-CoA. Reaction R04737 (HADH, EHHADH, HADHA), as in step 3 of reaction sequence 2.
Step 27: (S)-3-Hydroxyhexadecanoyl-CoA <=> trans-Hexadec-2-enoyl-CoA. Reaction R04738 (ECHS1, EHHADH, HADHA), as in step 2 of reaction sequence 2.
Step 28: trans-Hexadec-2-enoyl-CoA <=> Palmitoyl-CoA. Palmitoyl-CoA + NADP+ <=> trans-Hexadec-2-enoyl-CoA + NADPH + H+ (R01278, EC 1.3.1.38). Catalysed by mitochondrial enoyl-[acyl-carrier protein] reductase / trans-2-enoyl-CoA reductase: MECR.

Reaction sequence 4:
Step 1: Dolichyl phosphate <=> N-Acetyl-D-glucosaminyldiphosphodolichol. UDP-N-acetyl-alpha-D-glucosamine + Dolichyl phosphate <=> UMP + N-Acetyl-D-glucosaminyldiphosphodolichol (R05969, EC 2.7.8.15). Catalysed by UDP-N-acetylglucosamine--dolichyl-phosphate N-acetylglucosaminephosphotransferase: DPAGT1 (107507923).
Step 2: N-Acetyl-D-glucosaminyldiphosphodolichol <=> N,N'-Chitobiosyldiphosphodolichol. UDP-N-acetyl-D-glucosamine + N-Acetyl-D-glucosaminyldiphosphodolichol <=> UDP + N,N'-Chitobiosyldiphosphodolichol (R05970, EC 2.4.1.141). Catalysed by beta-1,4-N-acetylglucosaminyltransferase: ALG13 (107497736); beta-1,4-N-acetylglucosaminyltransferase: ALG14 (107508890).
Step 3: N,N'-Chitobiosyldiphosphodolichol <=> (GlcNAc)2 (Man)1 (PP-Dol)1. GDP-D-mannose + N,N'-Chitobiosyldiphosphodolichol <=> GDP + G00003 (R05972, EC 2.4.1.142). Catalysed by beta-1,4-mannosyltransferase: ALG1 (107518985).
Step 4: (GlcNAc)2 (Man)1 (PP-Dol)1 <=> (GlcNAc)2 (Man)2 (PP-Dol)1. GDP-D-mannose + G00003 <=> GDP + G00004 (R05973, EC 2.4.1.132). Catalysed by alpha-1,3/alpha-1,6-mannosyltransferase: ALG2 (107500590).
Step 5: (GlcNAc)2 (Man)2 (PP-Dol)1 <=> (GlcNAc)2 (Man)3 (PP-Dol)1. GDP-D-mannose + G00004 <=> GDP + G00005 (R06238, EC 2.4.1.257). Catalysed by alpha-1,3/alpha-1,6-mannosyltransferase: ALG2.
Step 6: (GlcNAc)2 (Man)3 (PP-Dol)1 <=> (GlcNAc)2 (Man)4 (PP-Dol)1. G00005 + GDP-D-mannose <=> G10526 + GDP (R06127, EC 2.4.1.131). Catalysed by alpha-1,2-mannosyltransferase: ALG11 (107503295).
Step 7: (GlcNAc)2 (Man)4 (PP-Dol)1 <=> (GlcNAc)2 (Man)5 (PP-Dol)1. G10526 + GDP-D-mannose <=> G00006 + GDP (R06128, EC 2.4.1.131). Catalysed by alpha-1,2-mannosyltransferase: ALG11.
Step 8: (GlcNAc)2 (Man)5 (PP-Dol)1 <=> (GlcNAc)2 (Man)6 (PP-Dol)1. Dolichyl phosphate D-mannose + G00006 <=> Dolichyl phosphate + G10595 (R06258, EC 2.4.1.258). Catalysed by alpha-1,3-mannosyltransferase: ALG3 (107504920).
Step 9: (GlcNAc)2 (Man)6 (PP-Dol)1 <=> (GlcNAc)2 (Man)7 (PP-Dol)1. Dolichyl phosphate D-mannose + G10595 <=> Dolichyl phosphate + G10596 (R06259, EC 2.4.1.259). Catalysed by alpha-1,2-mannosyltransferase: 107512975, ALG9 (107521190).
Step 10: (GlcNAc)2 (Man)7 (PP-Dol)1 <=> (GlcNAc)2 (Man)8 (PP-Dol)1. Dolichyl phosphate D-mannose + G10596 <=> Dolichyl phosphate + G10597 (R06260, EC 2.4.1.260). Catalysed by alpha-1,6-mannosyltransferase: ALG12 (107500277).
Step 11: (GlcNAc)2 (Man)8 (PP-Dol)1 <=> (GlcNAc)2 (Man)9 (PP-Dol)1. Dolichyl phosphate D-mannose + G10597 <=> Dolichyl phosphate + G00007 (R06261, EC 2.4.1.261). Catalysed by alpha-1,2-mannosyltransferase: 107512975, ALG9.
Step 12: From the substrate of step 1: Dolichyl phosphate <=> Dolichyl beta-D-glucosyl phosphate. UDP-glucose + Dolichyl phosphate <=> UDP + Dolichyl beta-D-glucosyl phosphate (R01005, EC 2.4.1.117). Catalysed by dolichyl-phosphate beta-glucosyltransferase: ALG5 (107503947).
Step 13: Dolichyl beta-D-glucosyl phosphate + (GlcNAc)2 (Man)9 (PP-Dol)1 <=> (Glc)1 (GlcNAc)2 (Man)9 (PP-Dol)1. Dolichyl D-glucosyl phosphate + G00007 <=> Dolichyl phosphate + G10598 (R06262, EC 2.4.1.267). Catalysed by alpha-1,3-glucosyltransferase: ALG6 (107508515).
Step 14: (Glc)1 (GlcNAc)2 (Man)9 (PP-Dol)1 <=> (Glc)2 (GlcNAc)2 (Man)9 (PP-Dol)1. Dolichyl D-glucosyl phosphate + G10598 <=> Dolichyl phosphate + G10599 (R06263, EC 2.4.1.265). Catalysed by alpha-1,3-glucosyltransferase: ALG8 (107519192).

Name of this pathway: Metabolic pathways - Rousettus aegyptiacus (Egyptian rousette)
KEGG pathway ray01100
Class: Pathway map
